Lysine degradation - Mycobacterium tuberculosis H37Ra
KEGG pathway mra00310
Organism: Mycobacterium tuberculosis H37Ra (Prokaryotes > Bacteria > Actinomycetota > Mycobacterium)
Genes are placed on KEGG's reference pathway by orthology. The organism may not use every step.
Class: Metabolism > Amino acid metabolism

## Reactions
* 5-Aminopentanoate <=> 5-Oxopentanoate. 5-Aminopentanoate + 2-Oxoglutarate <=> 5-Oxopentanoate + L-Glutamate (R02274, EC 2.6.1.48). Catalysed by 4-aminobutyrate aminotransferase / (S)-3-amino-2-methylpropionate transaminase / 5-aminovalerate transaminase: gabT (MRA_2618).
* 5-Oxopentanoate <=> Glutarate. 5-Oxopentanoate + NAD+ + H2O <=> Glutarate + NADH + H+ (R02401, EC 1.2.1.20). Catalysed by succinate-semialdehyde dehydrogenase / glutarate-semialdehyde dehydrogenase: gabD1 (MRA_0242), gabD2 (MRA_1741).
* Glutaryl-CoA => Crotonoyl-CoA. Glutaryl-CoA + Electron-transferring flavoprotein <=> Crotonoyl-CoA + Reduced electron-transferring flavoprotein + CO2 (R02488, EC 1.3.8.6). Catalysed by glutaryl-CoA dehydrogenase: fadE7 (MRA_0406).
* Crotonoyl-CoA => (S)-3-Hydroxybutanoyl-CoA. (S)-3-Hydroxybutanoyl-CoA <=> Crotonoyl-CoA + H2O (R03026, EC 4.2.1.17). Catalysed by enoyl-CoA hydratase: echA8 (MRA_1080), echA12 (MRA_1481), echA14 (MRA_2511), echA17 (MRA_3071); 3-hydroxyacyl-CoA dehydrogenase / enoyl-CoA hydratase / 3-hydroxybutyryl-CoA epimerase: fadB (MRA_0868).
* (S)-3-Hydroxybutanoyl-CoA <=> Acetoacetyl-CoA. (S)-3-Hydroxybutanoyl-CoA + NAD+ <=> Acetoacetyl-CoA + NADH + H+ (R01975, EC 1.1.1.35). Catalysed by 3-hydroxyacyl-CoA dehydrogenase / enoyl-CoA hydratase / 3-hydroxybutyryl-CoA epimerase: fadB.
* Acetoacetyl-CoA => Acetyl-CoA. 2 Acetyl-CoA <=> CoA + Acetoacetyl-CoA (R00238, EC 2.3.1.9). Catalysed by acetyl-CoA C-acetyltransferase: fadA2 (MRA_0252), fadA (MRA_0867), MRA_0921, fadA3 (MRA_1084), fadA4 (MRA_1331), MRA_1878, ltp3 (MRA_3562).
* L-2-Aminoadipate 6-semialdehyde <=> L-2-Aminoadipate (R13037). Catalysed by L-aminoadipate-semialdehyde dehydrogenase: pcd (MRA_3334).
* Enzyme N6-(dihydrolipoyl)lysine => Enzyme N6-(lipoyl)lysine. Enzyme N6-(dihydrolipoyl)lysine + NAD+ <=> Enzyme N6-(lipoyl)lysine + NADH + H+ (R07618, EC 1.8.1.4). Catalysed by dihydrolipoyl dehydrogenase: lpd (MRA_0468).
* (S)-5-Amino-3-oxohexanoic acid => Acetoacetate + L-3-Aminobutyryl-CoA. (S)-5-Amino-3-oxohexanoic acid + Acetyl-CoA <=> L-3-Aminobutyryl-CoA + Acetoacetate (R10564, EC 2.3.1.247). Catalysed by 3-keto-5-aminohexanoate cleavage enzyme: MRA_1728.
* 4-Trimethylammoniobutanal => 4-Trimethylammoniobutanoate. 4-Trimethylammoniobutanal + NAD+ + H2O <=> 4-Trimethylammoniobutanoate + NADH + H+ (R03283, EC 1.2.1.3). Catalysed by aldehyde dehydrogenase (NAD+): MRA_0154, MRA_0231, aldA (MRA_0777).
